A KEGG organism pathway
Organism: Paenibacillus mucilaginosus 3016 (Prokaryotes > Bacteria > Bacilli > Paenibacillus)
Projected from a reference pathway through KEGG orthologs, so not all of it need apply to this organism.

[Reaction sequence 1]
1) Acetyl-CoA <=> Acetyl phosphate. Acetyl-CoA + Orthophosphate <=> CoA + Acetyl phosphate (R00230, EC 2.3.1.8). Catalysed by putative phosphotransacetylase: PM3016_5070.
2) Acetyl phosphate <=> Acetate. ATP + Acetate <=> ADP + Acetyl phosphate (R00315, EC 2.7.2.1). Catalysed by acetate kinase: PM3016_5386.

[Reaction sequence 2 (genes listed for only part of it)]
1) Acetyl-CoA => Pyruvate. 2 Reduced ferredoxin + Acetyl-CoA + CO2 + 2 H+ <=> 2 Oxidized ferredoxin + Pyruvate + CoA (R01196, EC 1.2.7.1, 1.2.7.11). Catalysed by pyruvate ferredoxin oxidoreductase alpha subunit: PM3016_3471; pyruvate ferredoxin oxidoreductase gamma subunit: PM3016_3470; 2-oxoglutarate/2-oxoacid ferredoxin oxidoreductase subunit alpha: PM3016_5072; 2-oxoglutarate/2-oxoacid ferredoxin oxidoreductase subunit beta: PM3016_5071.
2) Pyruvate => Phosphoenolpyruvate. ATP + Pyruvate + Orthophosphate <=> AMP + Phosphoenolpyruvate + Diphosphate (R00206, EC 2.7.9.1). Catalysed by pyruvate, orthophosphate dikinase: PM3016_1649.
3) Phosphoenolpyruvate => Oxaloacetate. Orthophosphate + Oxaloacetate <=> H2O + Phosphoenolpyruvate + CO2 (R00345, EC 4.1.1.31). Catalysed by phosphoenolpyruvate carboxylase: PM3016_7022.
4) Oxaloacetate => (S)-Malate. (S)-Malate + NAD+ <=> Oxaloacetate + NADH + H+ (R00342, EC 1.1.1.37). Catalysed by malate dehydrogenase: PM3016_1603.
5) (S)-Malate <=> Fumarate. (S)-Malate <=> Fumarate + H2O (R01082, EC 4.2.1.2). Catalysed by fumarate hydratase, class I: PM3016_1607; fumarate hydratase, class II: PM3016_3269.
6) Fumarate <=> Succinate. Quinone + Succinate <=> Hydroquinone + Fumarate (R02164, EC 1.3.5.1). Catalysed by succinate dehydrogenase flavoprotein subunit: PM3016_1153; succinate dehydrogenase iron-sulfur subunit: PM3016_1154; succinate dehydrogenase cytochrome b subunit: PM3016_1152.
7) Succinate => Succinyl-CoA. ATP + Succinate + CoA <=> ADP + Orthophosphate + Succinyl-CoA (R00405, EC 6.2.1.5). Catalysed by succinyl-CoA synthetase alpha subunit: PM3016_5172; succinyl-CoA synthetase beta subunit: PM3016_5173.
8) Succinyl-CoA => 2-Oxoglutarate. 2 Reduced ferredoxin + Succinyl-CoA + CO2 + 2 H+ <=> 2 Oxidized ferredoxin + 2-Oxoglutarate + CoA (R01197, EC 1.2.7.11, 1.2.7.3). Catalysed by 2-oxoglutarate/2-oxoacid ferredoxin oxidoreductase subunit alpha: PM3016_5072; 2-oxoglutarate/2-oxoacid ferredoxin oxidoreductase subunit beta: PM3016_5071.
9) 2-Oxoglutarate => Isocitrate. Isocitrate + NADP+ <=> 2-Oxoglutarate + CO2 + NADPH + H+ (R00267, EC 1.1.1.42). Catalysed by isocitrate dehydrogenase: PM3016_1601.
10) Isocitrate => cis-Aconitate. Reaction R01900. No gene is listed for this step.
11) cis-Aconitate => Citrate. Reaction R01325. No gene is listed for this step.
12) Citrate => (3S)-Citryl-CoA. Reaction R01322. No gene is listed for this step.
13) (3S)-Citryl-CoA => Oxaloacetate + Acetyl-CoA. Reaction R00354. No gene is listed for this step.

[Further reactions]
* Acetyl-CoA => Malonyl-CoA. ATP + Acetyl-CoA + HCO3- <=> ADP + Orthophosphate + Malonyl-CoA (R00742, EC 6.4.1.2). Catalysed by acetyl-CoA carboxylase, biotin carboxylase subunit: PM3016_2915; acetyl-CoA carboxylase carboxyl transferase subunit alpha: PM3016_1594; acetyl-CoA carboxylase carboxyl transferase subunit beta: PM3016_1593; acetyl-CoA carboxylase biotin carboxyl carrier protein: PM3016_2914.
* Acetoacetyl-CoA => Acetyl-CoA. 2 Acetyl-CoA <=> CoA + Acetoacetyl-CoA (R00238, EC 2.3.1.9). Catalysed by acetyl-CoA C-acetyltransferase: PM3016_2831.
* 10-Formyltetrahydrofolate => 5,10-Methenyltetrahydrofolate. 5,10-Methenyltetrahydrofolate + H2O <=> 10-Formyltetrahydrofolate + H+ (R01655, EC 3.5.4.9). Catalysed by methylenetetrahydrofolate dehydrogenase (NADP+) / methenyltetrahydrofolate cyclohydrolase: PM3016_2920.
* 5,10-Methenyltetrahydrofolate => 5,10-Methylenetetrahydrofolate. 5,10-Methylenetetrahydrofolate + NADP+ <=> 5,10-Methenyltetrahydrofolate + NADPH (R01220, EC 1.5.1.5). Catalysed by methylenetetrahydrofolate dehydrogenase (NADP+) / methenyltetrahydrofolate cyclohydrolase: PM3016_2920.
* Acetate => Acetyl-CoA. ATP + Acetate + CoA <=> AMP + Diphosphate + Acetyl-CoA (R00235, EC 6.2.1.1). Catalysed by acetyl-CoA synthetase: PM3016_5291.

Name of this pathway: Carbon fixation pathways in prokaryotes - Paenibacillus mucilaginosus 3016
KEGG pathway pmq00720
Class: Metabolism > Energy metabolism

[Modules complete in this genome]
* Phosphate acetyltransferase-acetate kinase pathway, acetyl-CoA => acetate (M00579)
